Metabolic pathways - Polycladomyces abyssicola (part 2 of 7)
KEGG pathway pabs01100
Organism: Polycladomyces abyssicola (Prokaryotes > Bacteria > Bacilli > Polycladomyces)
Genes are placed on KEGG's reference pathway by orthology. The organism may not use every step.

## Pimeloyl-ACP biosynthesis, BioC-BioH pathway, malonyl-ACP => pimeloyl-ACP (module M00572, complete in this genome)
Step 7: 3-Ketopimeloyl-[acp] methyl ester <=> 3-Hydroxypimeloyl-[acp] methyl ester. 3-Ketopimeloyl-[acp] methyl ester + NADPH + H+ <=> 3-Hydroxypimeloyl-[acp] methyl ester + NADP+ (R10120, EC 1.1.1.100). Catalysed by 3-oxoacyl-[acyl-carrier protein] reductase: ytkK, fabG_1, fabG-2, fabG_2, fabG_3, fabG_4, JIR001_23570, JIR001_24230.
Step 8: 3-Hydroxypimeloyl-[acp] methyl ester <=> Enoylpimeloyl-[acp] methyl ester. 3-Hydroxypimeloyl-[acp] methyl ester <=> Enoylpimeloyl-[acp] methyl ester + H2O (R10121, EC 4.2.1.59). Catalysed by 3-hydroxyacyl-[acyl-carrier-protein] dehydratase: fabZ.
Step 9: Enoylpimeloyl-[acp] methyl ester <=> Pimeloyl-[acyl-carrier protein] methyl ester. Enoylpimeloyl-[acp] methyl ester + NADPH + H+ <=> Pimeloyl-[acyl-carrier protein] methyl ester + NADP+ (R10122, EC 1.3.1.10). Catalysed by enoyl-[acyl-carrier protein] reductase I: fabI.
Step 10: Pimeloyl-[acyl-carrier protein] methyl ester <=> Pimeloyl-[acyl-carrier protein]. Pimeloyl-[acyl-carrier protein] methyl ester + H2O <=> Pimeloyl-[acyl-carrier protein] + Methanol (R09725, EC 3.1.1.85). Catalysed by pimeloyl-[acyl-carrier protein] methyl ester esterase: bioH (JIR001_28170).

## Gluconeogenesis, oxaloacetate => fructose-6P (module M00003, complete in this genome)
Step 1: Oxaloacetate <=> Phosphoenolpyruvate. ATP + Oxaloacetate <=> ADP + Phosphoenolpyruvate + CO2 (R00341, EC 4.1.1.49). Catalysed by phosphoenolpyruvate carboxykinase (ATP): pckA1 (JIR001_04520).
Step 2: Phosphoenolpyruvate <=> 2-Phospho-D-glycerate. Reaction R00658 (eno), as in step 9 of module M00001.
Step 3: 2-Phospho-D-glycerate <=> 3-Phospho-D-glycerate. Reaction R01518 (gpmI, JIR001_24450), as in step 8 of module M00001.
Step 4: 3-Phospho-D-glycerate <=> 3-Phospho-D-glyceroyl phosphate. Reaction R01512 (pgk), as in step 7 of module M00001.
Step 5: 3-Phospho-D-glyceroyl phosphate <=> D-Glyceraldehyde 3-phosphate. Reaction R01061 (gapA, gapB), as in step 6 of module M00001. Alternatively: Reaction R01063 (gapB), as in step 6 of module M00001.
Step 6: D-Glyceraldehyde 3-phosphate <=> Glycerone phosphate. Reaction R01015 (tpiA), as in step 5 of module M00001.
Step 7: Glycerone phosphate + D-Glyceraldehyde 3-phosphate <=> D-Fructose 1,6-bisphosphate. Reaction R01068 (JIR001_30720), as in step 4 of module M00001.
Step 8: D-Fructose 1,6-bisphosphate <=> D-Fructose 6-phosphate. D-Fructose 1,6-bisphosphate + H2O <=> D-Fructose 6-phosphate + Orthophosphate (R00762, EC 3.1.3.11). Catalysed by fructose-1,6-bisphosphatase II: JIR001_30690.

## Methionine biosynthesis, aspartate => homoserine => methionine (module M00017, complete in this genome)
Step 1: L-Aspartate <=> 4-Phospho-L-aspartate. ATP + L-Aspartate <=> ADP + 4-Phospho-L-aspartate (R00480, EC 2.7.2.4). Catalysed by aspartate kinase: JIR001_09490, dapG (JIR001_18230).
Step 2: 4-Phospho-L-aspartate <=> L-Aspartate 4-semialdehyde. L-Aspartate 4-semialdehyde + Orthophosphate + NADP+ <=> 4-Phospho-L-aspartate + NADPH + H+ (R02291, EC 1.2.1.11). Catalysed by aspartate-semialdehyde dehydrogenase: asd (JIR001_18240).
Step 3: L-Aspartate 4-semialdehyde <=> L-Homoserine. L-Homoserine + NAD+ <=> L-Aspartate 4-semialdehyde + NADH + H+ (R01773, EC 1.1.1.3). Catalysed by homoserine dehydrogenase: JIR001_25810. Alternatively: L-Homoserine + NADP+ <=> L-Aspartate 4-semialdehyde + NADPH + H+ (R01775, EC 1.1.1.3). Catalysed by homoserine dehydrogenase: JIR001_25810.
Step 4: L-Homoserine <=> O-Succinyl-L-homoserine. Succinyl-CoA + L-Homoserine <=> CoA + O-Succinyl-L-homoserine (R01777, EC 2.3.1.46). Catalysed by homoserine O-acetyltransferase/O-succinyltransferase: metX (JIR001_09540).
Step 5: O-Succinyl-L-homoserine <=> L-Cystathionine. O-Succinyl-L-homoserine + L-Cysteine <=> L-Cystathionine + Succinate (R03260, EC 2.5.1.48). Catalysed by cystathionine gamma-synthase: JIR001_14970, JIR001_22450.
Step 6: From the product of step 3: L-Homoserine <=> O-Phospho-L-homoserine. ATP + L-Homoserine <=> ADP + O-Phospho-L-homoserine (R01771, EC 2.7.1.39). Catalysed by homoserine kinase: thrB (JIR001_10640).
Step 7: O-Phospho-L-homoserine <=> L-Cystathionine. Reaction R13363. No gene is listed for this step.
Step 8: L-Cystathionine <=> L-Homocysteine. L-Cystathionine + H2O <=> L-Homocysteine + Ammonia + Pyruvate (R01286, EC 4.4.1.13). Catalysed by cysteine-S-conjugate beta-lyase: metC-2 (JIR001_22440).
Step 9: L-Homocysteine <=> L-Methionine. 5-Methyltetrahydrofolate + L-Homocysteine <=> Tetrahydrofolate + L-Methionine (R00946, EC 2.1.1.13). Catalysed by 5-methyltetrahydrofolate--homocysteine methyltransferase: JIR001_28430; methionine synthase / methylenetetrahydrofolate reductase (NADH): yitJ (JIR001_28420).

## C5 isoprenoid biosynthesis, non-mevalonate pathway (module M00096, complete in this genome)
Step 1: D-Glyceraldehyde 3-phosphate + Pyruvate <=> 1-Deoxy-D-xylulose 5-phosphate. Pyruvate + D-Glyceraldehyde 3-phosphate <=> 1-Deoxy-D-xylulose 5-phosphate + CO2 (R05636, EC 2.2.1.7). Catalysed by 1-deoxy-D-xylulose-5-phosphate synthase: dxs (JIR001_13830).
Step 2: 1-Deoxy-D-xylulose 5-phosphate <=> 2-C-Methyl-D-erythritol 4-phosphate. 2-C-Methyl-D-erythritol 4-phosphate + NADP+ <=> 1-Deoxy-D-xylulose 5-phosphate + NADPH + H+ (R05688, EC 1.1.1.267). Catalysed by 1-deoxy-D-xylulose-5-phosphate reductoisomerase: dxr1 (JIR001_18550).
Step 3: 2-C-Methyl-D-erythritol 4-phosphate <=> 4-(Cytidine 5'-diphospho)-2-C-methyl-D-erythritol. 2-C-Methyl-D-erythritol 4-phosphate + CTP <=> 4-(Cytidine 5'-diphospho)-2-C-methyl-D-erythritol + Diphosphate (R05633, EC 2.7.7.60). Catalysed by 2-C-methyl-D-erythritol 4-phosphate cytidylyltransferase: JIR001_01490.
Step 4: 4-(Cytidine 5'-diphospho)-2-C-methyl-D-erythritol <=> 2-Phospho-4-(cytidine 5'-diphospho)-2-C-methyl-D-erythritol. 4-(Cytidine 5'-diphospho)-2-C-methyl-D-erythritol + ATP <=> 2-Phospho-4-(cytidine 5'-diphospho)-2-C-methyl-D-erythritol + ADP (R05634, EC 2.7.1.148). Catalysed by 4-diphosphocytidyl-2-C-methyl-D-erythritol kinase: ispE (JIR001_00620).
Step 5: 2-Phospho-4-(cytidine 5'-diphospho)-2-C-methyl-D-erythritol <=> 2-C-Methyl-D-erythritol 2,4-cyclodiphosphate. 2-Phospho-4-(cytidine 5'-diphospho)-2-C-methyl-D-erythritol <=> 2-C-Methyl-D-erythritol 2,4-cyclodiphosphate + CMP (R05637, EC 4.6.1.12). Catalysed by 2-C-methyl-D-erythritol 2,4-cyclodiphosphate synthase: ispF (JIR001_01500).
Step 6: 2-C-Methyl-D-erythritol 2,4-cyclodiphosphate <=> 1-Hydroxy-2-methyl-2-butenyl 4-diphosphate. 2-C-Methyl-D-erythritol 2,4-cyclodiphosphate + 2 Reduced ferredoxin <=> 1-Hydroxy-2-methyl-2-butenyl 4-diphosphate + H2O + 2 Oxidized ferredoxin (R08689, EC 1.17.7.1). Catalysed by (E)-4-hydroxy-3-methylbut-2-enyl-diphosphate synthase: ispG (JIR001_21100). Alternatively: 1-Hydroxy-2-methyl-2-butenyl 4-diphosphate + H2O + Oxidized flavodoxin <=> 2-C-Methyl-D-erythritol 2,4-cyclodiphosphate + Reduced flavodoxin (R10859, EC 1.17.7.3). Catalysed by (E)-4-hydroxy-3-methylbut-2-enyl-diphosphate synthase: ispG.
Step 7: 1-Hydroxy-2-methyl-2-butenyl 4-diphosphate <=> Isopentenyl diphosphate. 1-Hydroxy-2-methyl-2-butenyl 4-diphosphate + 2 Reduced ferredoxin + 2 H+ <=> Isopentenyl diphosphate + 2 Oxidized ferredoxin + H2O (R05884, EC 1.17.7.4). Catalysed by 4-hydroxy-3-methylbut-2-en-1-yl diphosphate reductase: ispH (JIR001_28380).
Step 8: Isopentenyl diphosphate <=> Dimethylallyl diphosphate (R01123, EC 5.3.3.2). Catalysed by isopentenyl-diphosphate Delta-isomerase: fni (JIR001_11990).

## Deoxyribonucleotide biosynthesis, ADP/GDP/CDP/UDP => dATP/dGTP/dCTP/dUTP (module M00053, complete in this genome)
Step 1: ADP <=> dADP. dADP + Thioredoxin disulfide + H2O <=> Thioredoxin + ADP (R02017, EC 1.17.4.1). Catalysed by ribonucleoside-diphosphate reductase alpha chain: JIR001_12820, nrdE (JIR001_25090); ribonucleoside-diphosphate reductase beta chain: nrdF (JIR001_25080).
Step 2: dADP <=> dATP. ATP + dADP <=> ADP + dATP (R01137, EC 2.7.4.6). Catalysed by nucleoside-diphosphate kinase: ndk (JIR001_15700).
Step 3: New starting compound: GDP <=> dGDP. dGDP + Thioredoxin disulfide + H2O <=> GDP + Thioredoxin (R02019, EC 1.17.4.1). Catalysed by ribonucleoside-diphosphate reductase alpha chain: JIR001_12820, nrdE; ribonucleoside-diphosphate reductase beta chain: nrdF.
Step 4: dGDP <=> dGTP. ATP + dGDP <=> ADP + dGTP (R01857, EC 2.7.4.6). Catalysed by nucleoside-diphosphate kinase: ndk.
Step 5: New starting compound: CDP <=> dCDP. dCDP + Thioredoxin disulfide + H2O <=> Thioredoxin + CDP (R02024, EC 1.17.4.1). Catalysed by ribonucleoside-diphosphate reductase alpha chain: JIR001_12820, nrdE; ribonucleoside-diphosphate reductase beta chain: nrdF.
Step 6: dCDP <=> dCTP. ATP + dCDP <=> ADP + dCTP (R02326, EC 2.7.4.6). Catalysed by nucleoside-diphosphate kinase: ndk.
Step 7: New starting compound: UDP <=> dUDP. dUDP + Thioredoxin disulfide + H2O <=> Thioredoxin + UDP (R02018, EC 1.17.4.1). Catalysed by ribonucleoside-diphosphate reductase alpha chain: JIR001_12820, nrdE; ribonucleoside-diphosphate reductase beta chain: nrdF.
Step 8: dUDP <=> dUTP. ATP + dUDP <=> ADP + dUTP (R02331, EC 2.7.4.6). Catalysed by nucleoside-diphosphate kinase: ndk.

## PreQ1 biosynthesis, GTP => 7-Aminomethyl-7-deazaguanine (module M00988, complete in this genome)
Step 1: GTP <=> Formamidopyrimidine nucleoside triphosphate. GTP + H2O <=> Formamidopyrimidine nucleoside triphosphate (R00428, EC 3.5.4.16). Catalysed by GTP cyclohydrolase IA: folE (JIR001_15610).
Step 2: Formamidopyrimidine nucleoside triphosphate <=> 2,5-Diaminopyrimidine nucleoside triphosphate. Formamidopyrimidine nucleoside triphosphate + H2O <=> 2,5-Diaminopyrimidine nucleoside triphosphate + Formate (R05046, EC 3.5.4.16). Catalysed by GTP cyclohydrolase IA: folE.
Step 3: 2,5-Diaminopyrimidine nucleoside triphosphate <=> 2,5-Diamino-6-(5'-triphosphoryl-3',4'-trihydroxy-2'-oxopentyl)-amino-4-oxopyrimidine (R05048, EC 3.5.4.16). Catalysed by GTP cyclohydrolase IA: folE.
Step 4: 2,5-Diamino-6-(5'-triphosphoryl-3',4'-trihydroxy-2'-oxopentyl)-amino-4-oxopyrimidine <=> 7,8-Dihydroneopterin 3'-triphosphate. 7,8-Dihydroneopterin 3'-triphosphate + H2O <=> 2,5-Diamino-6-(5'-triphosphoryl-3',4'-trihydroxy-2'-oxopentyl)-amino-4-oxopyrimidine (R04639, EC 3.5.4.16). Catalysed by GTP cyclohydrolase IA: folE.
Step 5: 7,8-Dihydroneopterin 3'-triphosphate <=> 6-Carboxy-5,6,7,8-tetrahydropterin. 7,8-Dihydroneopterin 3'-triphosphate + H2O <=> 6-Carboxy-5,6,7,8-tetrahydropterin + Acetaldehyde + Triphosphate (R09959, EC 4.1.2.50). Catalysed by 6-pyruvoyltetrahydropterin/6-carboxytetrahydropterin synthase: ygcM (JIR001_08760).
Step 6: 6-Carboxy-5,6,7,8-tetrahydropterin <=> 7-Carboxy-7-carbaguanine. 6-Carboxy-5,6,7,8-tetrahydropterin <=> 7-Carboxy-7-carbaguanine + Ammonia (R10002, EC 4.3.99.3). Catalysed by 7-carboxy-7-deazaguanine synthase: queE (JIR001_08750).
Step 7: 7-Carboxy-7-carbaguanine <=> 7-Cyano-7-carbaguanine. 2 ATP + Ammonia + 7-Carboxy-7-carbaguanine <=> 2 AMP + 2 Diphosphate + 7-Cyano-7-carbaguanine (R09978, EC 6.3.4.20). Catalysed by 7-cyano-7-deazaguanine synthase: JIR001_08740.
Step 8: 7-Cyano-7-carbaguanine <=> 7-Aminomethyl-7-carbaguanine. 7-Aminomethyl-7-carbaguanine + 2 NADP+ <=> 7-Cyano-7-carbaguanine + 2 NADPH + 2 H+ (R07605, EC 1.7.1.13). Catalysed by 7-cyano-7-deazaguanine reductase: queF (JIR001_21330).

## Shikimate pathway, phosphoenolpyruvate + erythrose-4P => chorismate (module M00022, complete in this genome)
Step 1: Phosphoenolpyruvate + D-Erythrose 4-phosphate <=> 2-Dehydro-3-deoxy-D-arabino-heptonate 7-phosphate. Phosphoenolpyruvate + D-Erythrose 4-phosphate + H2O <=> 2-Dehydro-3-deoxy-D-arabino-heptonate 7-phosphate + Orthophosphate (R01826, EC 2.5.1.54). Catalysed by 3-deoxy-7-phosphoheptulonate synthase: JIR001_24100; 3-deoxy-7-phosphoheptulonate synthase / chorismate mutase: aroA_2 (JIR001_24630).
Step 2: 2-Dehydro-3-deoxy-D-arabino-heptonate 7-phosphate <=> 3-Dehydroquinate. 2-Dehydro-3-deoxy-D-arabino-heptonate 7-phosphate <=> 3-Dehydroquinate + Orthophosphate (R03083, EC 4.2.3.4). Catalysed by 3-dehydroquinate synthase: aroB (JIR001_15760).
Step 3: 3-Dehydroquinate <=> 3-Dehydroshikimate. 3-Dehydroquinate <=> 3-Dehydroshikimate + H2O (R03084, EC 4.2.1.10). Catalysed by 3-dehydroquinate dehydratase II: aroQ (JIR001_13030).
Step 4: 3-Dehydroshikimate <=> Shikimate. Shikimate + NADP+ <=> 3-Dehydroshikimate + NADPH + H+ (R02413, EC 1.1.1.25). Catalysed by shikimate dehydrogenase: aroE (JIR001_22560).
Step 5: Shikimate <=> Shikimate 3-phosphate. ATP + Shikimate <=> ADP + Shikimate 3-phosphate (R02412, EC 2.7.1.71). Catalysed by shikimate kinase: aroK (JIR001_02500).
Step 6: Shikimate 3-phosphate <=> 5-O-(1-Carboxyvinyl)-3-phosphoshikimate. Phosphoenolpyruvate + Shikimate 3-phosphate <=> Orthophosphate + 5-O-(1-Carboxyvinyl)-3-phosphoshikimate (R03460, EC 2.5.1.19). Catalysed by 3-phosphoshikimate 1-carboxyvinyltransferase: aroA_1 (JIR001_15850).
Step 7: 5-O-(1-Carboxyvinyl)-3-phosphoshikimate <=> Chorismate. 5-O-(1-Carboxyvinyl)-3-phosphoshikimate <=> Chorismate + Orthophosphate (R01714, EC 4.2.3.5). Catalysed by chorismate synthase: aroC1 (JIR001_15750).

## Staphyloferrin B biosynthesis, L-serine => staphyloferrin B (module M00875, complete in this genome)
Step 1: L-Serine <=> O-Phospho-L-serine. ATP + L-Serine <=> ADP + O-Phospho-L-serine (R12344, EC 2.7.1.225). Catalysed by L-serine kinase (ATP) / ParB family transcriptional regulator, heme-responsive regulator: sbnI (JIR001_05160).
Step 2: O-Phospho-L-serine <=> N-[(2S)-2-Amino-2-carboxyethyl]-L-glutamate. O-Phospho-L-serine + L-Glutamate <=> N-[(2S)-2-Amino-2-carboxyethyl]-L-glutamate + Orthophosphate (R11705, EC 2.5.1.140). Catalysed by N-(2-amino-2-carboxyethyl)-L-glutamate synthase: sbnA (JIR001_05090).
Step 3: N-[(2S)-2-Amino-2-carboxyethyl]-L-glutamate <=> L-2,3-Diaminopropanoate. N-[(2S)-2-Amino-2-carboxyethyl]-L-glutamate + NAD+ + H2O <=> 2-Oxoglutarate + L-2,3-Diaminopropanoate + NADH + H+ (R11655, EC 1.5.1.51). Catalysed by N-[(2S)-2-amino-2-carboxyethyl]-L-glutamate dehydrogenase: sbnB (JIR001_05100).
Step 4: L-2,3-Diaminopropanoate + Citrate <=> 2-[(L-Alanin-3-ylcarbamoyl)methyl]-2-hydroxybutanedioate. ATP + L-2,3-Diaminopropanoate + Citrate <=> AMP + Diphosphate + 2-[(L-Alanin-3-ylcarbamoyl)methyl]-2-hydroxybutanedioate (R12308, EC 6.3.2.54). Catalysed by L-2,3-diaminopropanoate---citrate ligase: sbnE (JIR001_05130).
Step 5: 2-[(L-Alanin-3-ylcarbamoyl)methyl]-2-hydroxybutanedioate <=> 2-[(2-Aminoethylcarbamoyl)methyl]-2-hydroxybutanedioate. 2-[(L-Alanin-3-ylcarbamoyl)methyl]-2-hydroxybutanedioate <=> 2-[(2-Aminoethylcarbamoyl)methyl]-2-hydroxybutanedioate + CO2 (R12309, EC 4.1.1.117). Catalysed by 2-[(L-alanin-3-ylcarbamoyl)methyl]-2-hydroxybutanedioate decarboxylase: JIR001_05150.
Step 6: 2-[(2-Aminoethylcarbamoyl)methyl]-2-hydroxybutanedioate <=> 2-[(L-Alanin-3-ylcarbamoyl)methyl]-3-(2-aminoethylcarbamoyl)-2-hydroxypropanoate. ATP + 2-[(2-Aminoethylcarbamoyl)methyl]-2-hydroxybutanedioate + L-2,3-Diaminopropanoate <=> AMP + Diphosphate + 2-[(L-Alanin-3-ylcarbamoyl)methyl]-3-(2-aminoethylcarbamoyl)-2-hydroxypropanoate (R12311, EC 6.3.2.55). Catalysed by 2-[(L-alanin-3-ylcarbamoyl)methyl]-3-(2-aminoethylcarbamoyl)-2-hydroxypropanoate/diaminobutyryl-citryl-ethanolamine synthase: JIR001_05140.
Step 7: 2-[(L-Alanin-3-ylcarbamoyl)methyl]-3-(2-aminoethylcarbamoyl)-2-hydroxypropanoate <=> Staphyloferrin B. ATP + 2-[(L-Alanin-3-ylcarbamoyl)methyl]-3-(2-aminoethylcarbamoyl)-2-hydroxypropanoate + 2-Oxoglutarate <=> AMP + Diphosphate + Staphyloferrin B (R12312, EC 6.3.2.56). Catalysed by staphyloferrin B/achromobactin synthase: JIR001_05110.

## UDP-MurNAc biosynthesis, Fru-6P => UDP-MurNAc (module M00995, complete in this genome)
Step 1: D-Fructose 6-phosphate <=> D-Glucosamine 6-phosphate. L-Glutamine + D-Fructose 6-phosphate <=> L-Glutamate + D-Glucosamine 6-phosphate (R00768, EC 2.6.1.16). Catalysed by glutamine---fructose-6-phosphate transaminase (isomerizing): glmS (JIR001_02270), JIR001_23370.
Step 2: D-Glucosamine 6-phosphate <=> alpha-D-Glucosamine 1-phosphate. alpha-D-Glucosamine 1-phosphate <=> D-Glucosamine 6-phosphate (R02060, EC 5.4.2.10). Catalysed by phosphoglucosamine mutase: glmM (JIR001_02260).
Step 3: alpha-D-Glucosamine 1-phosphate <=> N-Acetyl-alpha-D-glucosamine 1-phosphate. Acetyl-CoA + alpha-D-Glucosamine 1-phosphate <=> CoA + N-Acetyl-alpha-D-glucosamine 1-phosphate (R05332, EC 2.3.1.157). Catalysed by bifunctional UDP-N-acetylglucosamine pyrophosphorylase / glucosamine-1-phosphate N-acetyltransferase: glmU (JIR001_00660).
Step 4: N-Acetyl-alpha-D-glucosamine 1-phosphate <=> UDP-N-acetyl-alpha-D-glucosamine. UTP + N-Acetyl-alpha-D-glucosamine 1-phosphate <=> Diphosphate + UDP-N-acetyl-alpha-D-glucosamine (R00416, EC 2.7.7.23). Catalysed by bifunctional UDP-N-acetylglucosamine pyrophosphorylase / glucosamine-1-phosphate N-acetyltransferase: glmU.
Step 5: UDP-N-acetyl-alpha-D-glucosamine <=> UDP-N-acetyl-3-(1-carboxyvinyl)-D-glucosamine. Phosphoenolpyruvate + UDP-N-acetyl-alpha-D-glucosamine <=> UDP-N-acetyl-3-(1-carboxyvinyl)-D-glucosamine + Orthophosphate (R00660, EC 2.5.1.7). Catalysed by UDP-N-acetylglucosamine 1-carboxyvinyltransferase: murA (JIR001_20300), murA1 (JIR001_30250), murA2 (JIR001_30700).
Step 6: UDP-N-acetyl-3-(1-carboxyvinyl)-D-glucosamine <=> UDP-N-acetylmuramate. UDP-N-acetylmuramate + NAD+ <=> UDP-N-acetyl-3-(1-carboxyvinyl)-D-glucosamine + NADH + H+ (R03191, EC 1.3.1.98). Catalysed by UDP-N-acetylmuramate dehydrogenase: murB (JIR001_20310). Alternatively: UDP-N-acetylmuramate + NADP+ <=> UDP-N-acetyl-3-(1-carboxyvinyl)-D-glucosamine + NADPH + H+ (R03192, EC 1.3.1.98). Catalysed by UDP-N-acetylmuramate dehydrogenase: murB.

## Tryptophan biosynthesis, chorismate => tryptophan (module M00023, complete in this genome)
Step 1: Chorismate <=> Anthranilate. Chorismate + Ammonia <=> Anthranilate + Pyruvate + H2O (R00985, EC 4.1.3.27). Catalysed by anthranilate synthase: JIR001_22240. Alternatively: Chorismate + L-Glutamine <=> Anthranilate + Pyruvate + L-Glutamate (R00986, EC 4.1.3.27). Catalysed by anthranilate synthase: JIR001_22240.
Step 2: Anthranilate <=> N-(5-Phospho-D-ribosyl)anthranilate. N-(5-Phospho-D-ribosyl)anthranilate + Diphosphate <=> Anthranilate + 5-Phospho-alpha-D-ribose 1-diphosphate (R01073, EC 2.4.2.18). Catalysed by anthranilate phosphoribosyltransferase: trpD (JIR001_15780).
Step 3: N-(5-Phospho-D-ribosyl)anthranilate <=> 1-(2-Carboxyphenylamino)-1-deoxy-D-ribulose 5-phosphate (R03509, EC 5.3.1.24). Catalysed by phosphoribosylanthranilate isomerase: trpF (JIR001_15800).
Step 4: 1-(2-Carboxyphenylamino)-1-deoxy-D-ribulose 5-phosphate <=> Indoleglycerol phosphate. 1-(2-Carboxyphenylamino)-1-deoxy-D-ribulose 5-phosphate <=> Indoleglycerol phosphate + CO2 + H2O (R03508, EC 4.1.1.48). Catalysed by indole-3-glycerol phosphate synthase: trpC (JIR001_15790).
Step 5: Indoleglycerol phosphate <=> L-Tryptophan. L-Serine + Indoleglycerol phosphate <=> L-Tryptophan + D-Glyceraldehyde 3-phosphate + H2O (R02722, EC 4.2.1.20). Catalysed by tryptophan synthase alpha chain: trpA (JIR001_15820); tryptophan synthase beta chain: trpB-1 (JIR001_09760), trpB (JIR001_15810).

## Glyoxylate cycle (module M00012, complete in this genome)
Step 1: Acetyl-CoA + Oxaloacetate <=> Citrate. Reaction R00351 (citZ, JIR001_24260), as in step 1 of module M00009.
Step 2: Citrate <=> cis-Aconitate. Reaction R01325 (citB), as in step 2 of module M00009.
Step 3: cis-Aconitate <=> Isocitrate. Reaction R01900 (citB), as in step 2 of module M00009.
Step 4: Isocitrate <=> Glyoxylate. Isocitrate <=> Succinate + Glyoxylate (R00479, EC 4.1.3.1). Catalysed by isocitrate/methylisocitrate lyase: JIR001_04910.
Step 5: Acetyl-CoA + Glyoxylate <=> (S)-Malate. (S)-Malate + CoA <=> Acetyl-CoA + H2O + Glyoxylate (R00472, EC 2.3.3.9). Catalysed by malate synthase: JIR001_04900, JIR001_13170.
Step 6: (S)-Malate <=> Oxaloacetate. Reaction R00342 (mdh), as in step 10 of module M00009.

## Ornithine biosynthesis, glutamate => ornithine (module M00028, complete in this genome)
Step 1: L-Glutamate <=> N-Acetyl-L-glutamate. Acetyl-CoA + L-Glutamate <=> CoA + N-Acetyl-L-glutamate (R00259, EC 2.3.1.1). Catalysed by amino-acid N-acetyltransferase: JIR001_30590; glutamate N-acetyltransferase / amino-acid N-acetyltransferase: argJ (JIR001_29700).
Step 2: N-Acetyl-L-glutamate <=> N-Acetyl-L-glutamate 5-phosphate. ATP + N-Acetyl-L-glutamate <=> ADP + N-Acetyl-L-glutamate 5-phosphate (R02649, EC 2.7.2.8). Catalysed by acetylglutamate kinase: argB (JIR001_29690).
Step 3: N-Acetyl-L-glutamate 5-phosphate <=> N-Acetyl-L-glutamate 5-semialdehyde. N-Acetyl-L-glutamate 5-semialdehyde + Orthophosphate + NADP+ <=> N-Acetyl-L-glutamate 5-phosphate + NADPH + H+ (R03443, EC 1.2.1.38). Catalysed by N-acetyl-gamma-glutamyl-phosphate reductase: argC (JIR001_29710).
Step 4: N-Acetyl-L-glutamate 5-semialdehyde <=> N-Acetylornithine. N-Acetylornithine + 2-Oxoglutarate <=> N-Acetyl-L-glutamate 5-semialdehyde + L-Glutamate (R02283, EC 2.6.1.11). Catalysed by acetylornithine/N-succinyldiaminopimelate aminotransferase: JIR001_05710, argD (JIR001_29680).
Step 5: N-Acetylornithine <=> L-Ornithine. N-Acetylornithine + L-Glutamate <=> L-Ornithine + N-Acetyl-L-glutamate (R02282, EC 2.3.1.35). Catalysed by glutamate N-acetyltransferase / amino-acid N-acetyltransferase: argJ.

## Guanine ribonucleotide biosynthesis, IMP => GDP,GTP (module M00050, complete in this genome)
Step 1: IMP <=> Xanthosine 5'-phosphate. IMP + NAD+ + H2O <=> Xanthosine 5'-phosphate + NADH + H+ (R01130, EC 1.1.1.205). Catalysed by IMP dehydrogenase: guaB (JIR001_00100).
Step 2: Xanthosine 5'-phosphate <=> GMP. ATP + Xanthosine 5'-phosphate + Ammonia <=> AMP + Diphosphate + GMP (R01230, EC 6.3.5.2). Catalysed by GMP synthase (glutamine-hydrolysing): guaA (JIR001_03440). Alternatively: ATP + Xanthosine 5'-phosphate + L-Glutamine + H2O <=> AMP + Diphosphate + GMP + L-Glutamate (R01231, EC 6.3.5.2). Catalysed by GMP synthase (glutamine-hydrolysing): guaA.
Step 3: GMP <=> GDP. ATP + GMP <=> ADP + GDP (R00332, EC 2.7.4.8). Catalysed by guanylate kinase: gmk (JIR001_19800).
Step 4: GDP <=> GTP. ATP + GDP <=> ADP + GTP (R00330, EC 2.7.4.6). Catalysed by nucleoside-diphosphate kinase: ndk.

## Pyrimidine ribonucleotide biosynthesis, UMP => UDP/UTP,CDP/CTP (module M00052, complete in this genome)
Step 1: UMP <=> UDP. ATP + UMP <=> ADP + UDP (R00158, EC 2.7.4.22). Catalysed by uridylate kinase: smbA (JIR001_18590).
Step 2: UDP <=> UTP. ATP + UDP <=> ADP + UTP (R00156, EC 2.7.4.6). Catalysed by nucleoside-diphosphate kinase: ndk.
Step 3: UTP <=> CTP. ATP + UTP + Ammonia <=> ADP + Orthophosphate + CTP (R00571, EC 6.3.4.2). Catalysed by CTP synthase: pyrG (JIR001_30770). Alternatively: ATP + UTP + L-Glutamine + H2O <=> ADP + Orthophosphate + CTP + L-Glutamate (R00573, EC 6.3.4.2). Catalysed by CTP synthase: pyrG.
Step 4: CTP <=> CDP. ATP + CDP <=> ADP + CTP (R00570, EC 2.7.4.6). Catalysed by nucleoside-diphosphate kinase: ndk.

## Ectoine biosynthesis, aspartate => ectoine (module M00033, complete in this genome)
Step 1: L-Aspartate <=> 4-Phospho-L-aspartate. Reaction R00480 (JIR001_09490, dapG), as in step 1 of module M00017.
Step 2: 4-Phospho-L-aspartate <=> L-Aspartate 4-semialdehyde. Reaction R02291 (asd), as in step 2 of module M00017.
Step 3: L-Aspartate 4-semialdehyde <=> L-2,4-Diaminobutanoate. L-Glutamate + L-Aspartate 4-semialdehyde <=> 2-Oxoglutarate + L-2,4-Diaminobutanoate (R06977, EC 2.6.1.76). Catalysed by diaminobutyrate-2-oxoglutarate transaminase: ectB (JIR001_28600).
Step 4: L-2,4-Diaminobutanoate <=> N(gamma)-Acetyldiaminobutyrate. L-2,4-Diaminobutanoate + Acetyl-CoA <=> N(gamma)-Acetyldiaminobutyrate + CoA (R06978, EC 2.3.1.178). Catalysed by L-2,4-diaminobutyric acid acetyltransferase: ectA (JIR001_28610).
Step 5: N(gamma)-Acetyldiaminobutyrate <=> Ectoine. N(gamma)-Acetyldiaminobutyrate <=> H2O + Ectoine (R06979, EC 4.2.1.108). Catalysed by L-ectoine synthase: ectC (JIR001_28590).

## NAD biosynthesis, aspartate => quinolinate => NAD (module M00115, complete in this genome)
Step 1: L-Aspartate <=> Iminoaspartate. L-Aspartate + Oxygen <=> Iminoaspartate + Hydrogen peroxide (R00481, EC 1.4.3.16). Catalysed by L-aspartate oxidase: nadB (JIR001_26320).
Step 2: Iminoaspartate <=> Quinolinate. Quinolinate + 2 H2O + Orthophosphate <=> Iminoaspartate + Glycerone phosphate (R04292, EC 2.5.1.72). Catalysed by quinolinate synthase: nadA (JIR001_26300).
Step 3: Quinolinate <=> Nicotinate D-ribonucleotide. Nicotinate D-ribonucleotide + Diphosphate + CO2 <=> Quinolinate + 5-Phospho-alpha-D-ribose 1-diphosphate (R03348, EC 2.4.2.19). Catalysed by nicotinate-nucleotide pyrophosphorylase (carboxylating): nadC (JIR001_26310).
Step 4: Nicotinate D-ribonucleotide <=> Deamino-NAD+. ATP + Nicotinate D-ribonucleotide <=> Diphosphate + Deamino-NAD+ (R03005, EC 2.7.7.18). Catalysed by nicotinate-nucleotide adenylyltransferase: JIR001_17380, nadD (JIR001_22550).
Step 5: Deamino-NAD+ <=> NAD+. ATP + Deamino-NAD+ + Ammonia <=> AMP + Diphosphate + NAD+ (R00189, EC 6.3.1.5). Catalysed by NAD+ synthase: nadE (JIR001_10780).

## Pantothenate biosynthesis, valine/L-aspartate => pantothenate (module M00119, complete in this genome)
Step 1: L-Valine <=> 3-Methyl-2-oxobutanoic acid. Reaction R01214 (ilvE), as in step 5 of module M00019.
Step 2: 3-Methyl-2-oxobutanoic acid <=> 2-Dehydropantoate. 5,10-Methylenetetrahydrofolate + 3-Methyl-2-oxobutanoic acid + H2O <=> Tetrahydrofolate + 2-Dehydropantoate (R01226, EC 2.1.2.11). Catalysed by 3-methyl-2-oxobutanoate hydroxymethyltransferase: JIR001_16130.
Step 3: 2-Dehydropantoate <=> (R)-Pantoate. (R)-Pantoate + NADP+ <=> 2-Dehydropantoate + NADPH + H+ (R02472, EC 1.1.1.169). Catalysed by 2-dehydropantoate 2-reductase: JIR001_04400, panE (JIR001_20460).
Step 4: New starting compound: L-Aspartate <=> beta-Alanine. L-Aspartate <=> beta-Alanine + CO2 (R00489, EC 4.1.1.11). Catalysed by aspartate 1-decarboxylase: panD_1 (JIR001_11880), JIR001_14930, panD_2 (JIR001_16150).
Step 5: (R)-Pantoate + beta-Alanine <=> Pantothenate. ATP + (R)-Pantoate + beta-Alanine <=> AMP + Diphosphate + Pantothenate (R02473, EC 6.3.2.1). Catalysed by pantoate--beta-alanine ligase: panC (JIR001_16140).

## Pentose phosphate pathway, non-oxidative phase, fructose-6P => ribose-5P (module M00007, complete in this genome)
Step 1: D-Fructose 6-phosphate + D-Glyceraldehyde 3-phosphate <=> D-Erythrose 4-phosphate + D-Xylulose 5-phosphate (R01067, EC 2.2.1.1). Catalysed by transketolase: JIR001_22960.
Step 2: D-Erythrose 4-phosphate + D-Fructose 6-phosphate <=> Sedoheptulose 7-phosphate + D-Glyceraldehyde 3-phosphate. Sedoheptulose 7-phosphate + D-Glyceraldehyde 3-phosphate <=> D-Erythrose 4-phosphate + D-Fructose 6-phosphate (R08575, EC 2.2.1.2). Catalysed by transaldolase: tal (JIR001_30710).
Step 3: Sedoheptulose 7-phosphate + D-Glyceraldehyde 3-phosphate <=> D-Ribose 5-phosphate + D-Xylulose 5-phosphate (R01641, EC 2.2.1.1). Catalysed by transketolase: JIR001_22960.
Step 4: D-Xylulose 5-phosphate <=> D-Ribulose 5-phosphate. D-Ribulose 5-phosphate <=> D-Xylulose 5-phosphate (R01529, EC 5.1.3.1). Catalysed by ribulose-phosphate 3-epimerase: rpe (JIR001_19650).
Step 5: D-Ribulose 5-phosphate <=> D-Ribose 5-phosphate. D-Ribose 5-phosphate <=> D-Ribulose 5-phosphate (R01056, EC 5.3.1.6). Catalysed by ribose 5-phosphate isomerase B: ywlF (JIR001_30540).

## Coenzyme A biosynthesis, pantothenate => CoA (module M00120, complete in this genome)
Step 1: Pantothenate <=> D-4'-Phosphopantothenate. ATP + Pantothenate <=> ADP + D-4'-Phosphopantothenate (R03018, EC 2.7.1.33). Catalysed by type III pantothenate kinase: coaX (JIR001_00870).
Step 2: D-4'-Phosphopantothenate <=> (R)-4'-Phosphopantothenoyl-L-cysteine. CTP + D-4'-Phosphopantothenate + L-Cysteine <=> CMP + Diphosphate + (R)-4'-Phosphopantothenoyl-L-cysteine (R04231, EC 6.3.2.5). Catalysed by phosphopantothenoylcysteine decarboxylase / phosphopantothenate---cysteine ligase: dfp (JIR001_19780).
Step 3: (R)-4'-Phosphopantothenoyl-L-cysteine <=> Pantetheine 4'-phosphate. (R)-4'-Phosphopantothenoyl-L-cysteine <=> Pantetheine 4'-phosphate + CO2 (R03269, EC 4.1.1.36). Catalysed by phosphopantothenoylcysteine decarboxylase / phosphopantothenate---cysteine ligase: dfp.
Step 4: Pantetheine 4'-phosphate <=> Dephospho-CoA. ATP + Pantetheine 4'-phosphate <=> Diphosphate + Dephospho-CoA (R03035, EC 2.7.7.3). Catalysed by pantetheine-phosphate adenylyltransferase: coaD (JIR001_19510).
Step 5: Dephospho-CoA <=> CoA. ATP + Dephospho-CoA <=> ADP + CoA (R00130, EC 2.7.1.24). Catalysed by dephospho-CoA kinase: coaE (JIR001_08660).

## Biotin biosynthesis, pimeloyl-ACP/CoA => biotin (module M00123, complete in this genome)
Step 1: Pimeloyl-[acyl-carrier protein] <=> 8-Amino-7-oxononanoate. Pimeloyl-[acyl-carrier protein] + L-Alanine <=> 8-Amino-7-oxononanoate + Acyl-carrier protein + CO2 (R10124, EC 2.3.1.47). Catalysed by 8-amino-7-oxononanoate synthase: bioF (JIR001_28180).
Step 2: New starting compound: Pimeloyl-CoA <=> 8-Amino-7-oxononanoate. Pimeloyl-CoA + L-Alanine <=> 8-Amino-7-oxononanoate + CoA + CO2 (R03210, EC 2.3.1.47). Catalysed by 8-amino-7-oxononanoate synthase: bioF.
Step 3: 8-Amino-7-oxononanoate <=> 7,8-Diaminononanoate. S-Adenosyl-L-methionine + 8-Amino-7-oxononanoate <=> S-Adenosyl-4-methylthio-2-oxobutanoate + 7,8-Diaminononanoate (R03231, EC 2.6.1.62). Catalysed by adenosylmethionine---8-amino-7-oxononanoate aminotransferase: bioA (JIR001_28210).
Step 4: 7,8-Diaminononanoate <=> Dethiobiotin. ATP + 7,8-Diaminononanoate + CO2 <=> ADP + Orthophosphate + Dethiobiotin (R03182, EC 6.3.3.3). Catalysed by dethiobiotin synthetase: bioD (JIR001_28200).
Step 5: Dethiobiotin <=> Biotin. Dethiobiotin + Sulfur donor + 2 S-Adenosyl-L-methionine + 2 e- + 2 H+ <=> Biotin + 2 L-Methionine + 2 5'-Deoxyadenosine (R01078, EC 2.8.1.6). Catalysed by biotin synthase: bioB (JIR001_28190).

## Molybdenum cofactor biosynthesis, GTP => molybdenum cofactor (module M00880, complete in this genome)
Step 1: GTP <=> (8S)-3',8-Cyclo-7,8-dihydroguanosine 5'-triphosphate. GTP + S-Adenosyl-L-methionine + Reduced acceptor <=> (8S)-3',8-Cyclo-7,8-dihydroguanosine 5'-triphosphate + 5'-Deoxyadenosine + L-Methionine + Acceptor (R09394, EC 4.1.99.22). Catalysed by GTP 3',8-cyclase: moaA_1 (JIR001_02840), moaA_2 (JIR001_15310).
Step 2: (8S)-3',8-Cyclo-7,8-dihydroguanosine 5'-triphosphate <=> Precursor Z. (8S)-3',8-Cyclo-7,8-dihydroguanosine 5'-triphosphate + H2O <=> Precursor Z + Diphosphate (R11372, EC 4.6.1.17). Catalysed by cyclic pyranopterin monophosphate synthase: JIR001_02850.
Step 3: Precursor Z <=> Molybdopterin. Precursor Z + 2 Thiocarboxy-[sulfur-carrier protein] <=> Molybdopterin + 2 Sulfur-carrier protein (R09395, EC 2.8.1.12). Catalysed by MoaE-MoaD fusion protein: JIR001_02790.
Step 4: Molybdopterin <=> Adenylated molybdopterin. ATP + Molybdopterin <=> Diphosphate + Adenylated molybdopterin (R09726, EC 2.7.7.75). Catalysed by molybdopterin adenylyltransferase: JIR001_02860.
Step 5: Adenylated molybdopterin <=> Molybdoenzyme molybdenum cofactor. Adenylated molybdopterin + Molybdate <=> Molybdoenzyme molybdenum cofactor + AMP + H2O (R09735, EC 2.10.1.1). Catalysed by molybdopterin molybdotransferase: JIR001_02830, moeA (JIR001_09740).

## Adenine ribonucleotide biosynthesis, IMP => ADP,ATP (module M00049, complete in this genome)
Step 1: IMP <=> N6-(1,2-Dicarboxyethyl)-AMP. GTP + IMP + L-Aspartate <=> GDP + Orthophosphate + N6-(1,2-Dicarboxyethyl)-AMP (R01135, EC 6.3.4.4). Catalysed by adenylosuccinate synthase: purA (JIR001_31700).
Step 2: N6-(1,2-Dicarboxyethyl)-AMP <=> AMP. N6-(1,2-Dicarboxyethyl)-AMP <=> Fumarate + AMP (R01083, EC 4.3.2.2). Catalysed by adenylosuccinate lyase: purB.
Step 3: AMP <=> ADP. ATP + AMP <=> 2 ADP (R00127, EC 2.7.4.3). Catalysed by adenylate kinase: adk (JIR001_01960).
Step 4: ADP <=> ATP. ATP + NDP <=> ADP + Nucleoside triphosphate (R00331, EC 2.7.4.6). Catalysed by nucleoside-diphosphate kinase: ndk.

## Polyamine biosynthesis, arginine => agmatine => putrescine => spermidine (module M00133, complete in this genome)
Step 1: L-Arginine <=> Agmatine. L-Arginine <=> Agmatine + CO2 (R00566, EC 4.1.1.19). Catalysed by arginine decarboxylase: cad (JIR001_20890).
Step 2: Agmatine <=> Putrescine. Agmatine + H2O <=> Putrescine + Urea (R01157, EC 3.5.3.11). Catalysed by agmatinase: speB_1 (JIR001_12310), speB_2 (JIR001_12560), speB_3 (JIR001_31490).
Step 3: New starting compound: S-Adenosyl-L-methionine <=> S-Adenosylmethioninamine. S-Adenosyl-L-methionine + H+ <=> S-Adenosylmethioninamine + CO2 (R00178, EC 4.1.1.50). Catalysed by S-adenosylmethionine decarboxylase: speD (JIR001_28290).
Step 4: S-Adenosylmethioninamine + Putrescine <=> Spermidine. S-Adenosylmethioninamine + Putrescine <=> 5'-Methylthioadenosine + Spermidine (R01920, EC 2.5.1.16). Catalysed by spermidine synthase: JIR001_25570, speE (JIR001_31500).

## Histidine degradation, histidine => N-formiminoglutamate => glutamate (module M00045, complete in this genome)
Step 1: L-Histidine <=> Urocanate. L-Histidine <=> Urocanate + Ammonia (R01168, EC 4.3.1.3). Catalysed by histidine ammonia-lyase: hutH (JIR001_12940).
Step 2: Urocanate <=> 4-Imidazolone-5-propanoate. 4-Imidazolone-5-propanoate <=> Urocanate + H2O (R02914, EC 4.2.1.49). Catalysed by urocanate hydratase: hutU (JIR001_04740).
Step 3: 4-Imidazolone-5-propanoate <=> N-Formimino-L-glutamate. 4-Imidazolone-5-propanoate + H2O <=> N-Formimino-L-glutamate (R02288, EC 3.5.2.7). Catalysed by imidazolonepropionase: hutI (JIR001_04750).
Step 4: N-Formimino-L-glutamate <=> N-Formyl-L-glutamate. Reaction R02286. No gene is listed for this step.
Step 5: N-Formyl-L-glutamate <=> L-Glutamate. Reaction R00525. No gene is listed for this step.
* Alternative to steps 4-5: N-Formimino-L-glutamate <=> L-Glutamate. N-Formimino-L-glutamate + H2O <=> L-Glutamate + Formamide (R02285, EC 3.5.3.8). Catalysed by formiminoglutamase: hutG (JIR001_04770).

## Betaine biosynthesis, choline => betaine (module M00555, complete in this genome)
Step 1: Choline <=> Betaine aldehyde. Choline + NAD+ <=> Betaine aldehyde + NADH + H+ (R08557, EC 1.1.1.1). Catalysed by choline dehydrogenase: gbsB (JIR001_26220). Alternatively: Choline + NADP+ <=> Betaine aldehyde + NADPH + H+ (R08558, EC 1.1.1.1). Catalysed by choline dehydrogenase: gbsB.
Step 2: Betaine aldehyde <=> Betaine. Betaine aldehyde + NAD+ + H2O <=> Betaine + NADH + 2 H+ (R02565, EC 1.2.1.8). Catalysed by betaine-aldehyde dehydrogenase: gbsA_3 (JIR001_12350), gbsA_4 (JIR001_26210). Alternatively: Betaine aldehyde + NADP+ + H2O <=> Betaine + NADPH + 2 H+ (R02566, EC 1.2.1.8). Catalysed by betaine-aldehyde dehydrogenase: gbsA_3, gbsA_4.
